One subsystem of AGORA2 Campylobacter jejuni subsp jejuni 55037, a genome-scale metabolic model of Campylobacter jejuni subsp jejuni 55037, version 2.01: 9 reactions and 12 genes.

1. Alanine Racemase, EC 5.1.1.1
   L-alanine <=> D-alanine  (cytosol)
   Genes: 889218.3.883.peg

2. D-alanine--D-alanine ligase (EC 6.3.2.4)
   2 D-alanine + ATP => ADP + D-Alanyl-D-alanine + H+ + phosphate  (cytosol)

3. N-Acetyl-L-Aspartate Amidohydrolase, EC 3.5.1.15
   N-acetyl-L-aspartate(2-) + H2O => Acetate + L-aspartate  (cytosol)
   Genes: CJE12_RS06320

4. Argininosuccinate Synthase, EC 6.3.4.5
   L-aspartate + ATP + L-citrulline => AMP + N(omega)-(L-Arginino)succinate + H+ + Diphosphate  (cytosol)
   Genes: 889218.3.1177_23.peg

5. Argininosuccinate Lyase, EC 4.3.2.1
   N(omega)-(L-Arginino)succinate <=> L-arginine + Fumarate  (cytosol)
   Genes: 889218.3.1392_25.peg or 889218.3.648_26.peg or 889218.3.909_25.peg

6. L Aspartate ammonia ligase ADP forming
   L-aspartate + ATP + Ammonium <=> ADP + L-asparagine + H+ + phosphate  (cytosol)
   Genes: WP_002866629.1

7. L-Asparagine Amidohydrolase / Cyanoamino Acid Metabolism / Nitrogen Metabolism Ec:3.5.1.1 Ec:3.5.1.38
   L-asparagine + H2O => L-aspartate + Ammonium  (cytosol)
   Genes: 889218.3.1606_15.peg

8. L-aspartase, EC 4.3.1.1
   L-aspartate => Fumarate + Ammonium  (cytosol)
   Genes: CJE12_RS06160 or WP_002854440.1

9. Aspartate Transaminase, EC 2.6.1.1
   2-Oxoglutarate + L-aspartate <=> L-glutamate + Oxaloacetate  (cytosol)
   Genes: 889218.3.1481.peg or 889218.3.768.peg

Genes: 889218.3.883.peg, 889218.3.1392_25.peg, 889218.3.648_26.peg, 889218.3.909_25.peg, 889218.3.1177_23.peg, WP_002866629.1, CJE12_RS06160, WP_002854440.1, 889218.3.1481.peg, 889218.3.768.peg, CJE12_RS06320, 889218.3.1606_15.peg

Subsystem: Alanine and aspartate metabolism